AGORA2 Enterococcus faecalis TX4000: Alanine and aspartate metabolism
Organism: Enterococcus faecalis TX4000
8 reactions and 9 genes.

1. Argininosuccinate Lyase (ARGSL), EC 4.3.2.1
   N(omega)-(L-Arginino)succinate ⇌ L-arginine + Fumarate  (cytosol)
   Genes: 749493.3.23_25.peg

2. N-Acetyl-L-Aspartate Amidohydrolase (NACASPAH), EC 3.5.1.15
   N-acetyl-L-aspartate(2-) + H2O → Acetate + L-aspartate  (cytosol)
   Genes: HMPREF9496_RS14800

3. L-aspartate 4-carboxy-lyase (L-alanine-forming) (ASP4DC), EC 4.1.1.12
   L-aspartate + H+ ⇌ L-alanine + CO2  (cytosol)
   Genes: 749493.3.1317.peg

4. Alanine glyoxylate aminotransferase (irreversible) (AGTi), EC 2.6.1.44
   L-alanine + glyoxylate → Glycine + Pyruvate  (cytosol)
   Genes: HMPREF9496_RS05305 and HMPREF9496_RS05305

5. Alanine Racemase (ALAR), EC 5.1.1.1
   L-alanine ⇌ D-alanine  (cytosol)
   Genes: 749493.3.1150.peg

6. D-alanine--D-alanine ligase (EC 6.3.2.4) (ALAALA)
   2 D-alanine + ATP → ADP + D-Alanyl-D-alanine + H+ + phosphate  (cytosol)

7. Aspartate Transaminase (ASPTA), EC 2.6.1.1
   2-Oxoglutarate + L-aspartate ⇌ L-glutamate + Oxaloacetate  (cytosol)
   Genes: 749493.3.1173.peg or 749493.3.13.peg or 749493.3.2191.peg

8. L-Asparagine Amidohydrolase / Cyanoamino Acid Metabolism / Nitrogen Metabolism Ec:3.5.1.1 Ec:3.5.1.38 (r0127)
   L-asparagine + H2O → L-aspartate + Ammonium  (cytosol)
   Genes: 749493.3.262_15.peg

Genes: HMPREF9496_RS05305, 749493.3.1150.peg, 749493.3.23_25.peg, 749493.3.1317.peg, 749493.3.1173.peg, 749493.3.13.peg, 749493.3.2191.peg, HMPREF9496_RS14800, 749493.3.262_15.peg